One subsystem of Path2Models BMID000000141022, a genome-scale metabolic model of Oenococcus oeni (strain ATCC BAA-331 / PSU-1): 26 reactions and 43 genes.
The model assigns no subsystems; reactions are grouped by the KEGG pathway of their KEGG reaction, so a group may be only a fragment of its pathway. Arrows are two-way because the pipeline did not curate directions.

reaction | equation | compartment | EC | gene rule | PMID
D-arabino-hex-3-ulose-6-phosphate formaldehyde-lyase (D-ribulose-5-phosphate-forming) | D-ribulose 5-phosphate(2-) + formaldehyde <-> D-arabino-hex-3-ulose 6-phosphate(2-) | intracellular | 4.1.2.-, 4.1.2.43 | OEOE_0131 or MetaCyc_GHNL_131_MONOMER | -
D-arabino-hex-3-ulose-6-phosphate isomerase | beta-D-fructofuranose 6-phosphate(2-) <-> D-arabino-hex-3-ulose 6-phosphate(2-) | intracellular | 5.3.1.27 | OEOE_0132 or MetaCyc_GHNL_132_MONOMER | -
acetyl-CoA:phosphate acetyltransferase | CoA + acetyl phosphate(2-) <-> acetyl-CoA(4-) + phosphate | intracellular | 2.3.1.8 | OEOE_1435 or MetaCyc_GHNL_1435_MONOMER | -
pyruvate:ferredoxin 2-oxidoreductase (CoA-acetylating) | H(+) + CO(2) + reduced ferredoxin + acetyl-CoA(4-) <-> CoA + oxidized ferredoxin + pyruvate | intracellular | 1.2.7.-, 1.2.7.1 | OEOE_0328 or OEOE_0329 or OEOE_0330 or OEOE_0331 | -
ATP:pyruvate,water phosphotransferase | H2O + pyruvate + ATP <-> 2 H(+) + AMP + phosphoenolpyruvate + phosphate | intracellular | 2.7.9.2 | OEOE_1002 | -
2-phospho-D-glycerate hydro-lyase (phosphoenolpyruvate-forming) | H2O + phosphoenolpyruvate <-> 2-phospho-D-glycerate | intracellular | 4.2.1.11 | OEOE_1650 or MetaCyc_GHNL_1650_MONOMER | -
2-Phospho-D-glycerate 2,3-phosphomutase | 3-phospho-D-glycerate <-> 2-phospho-D-glycerate | intracellular | 5.4.2.1, 5.4.2.4 | OEOE_0088 or OEOE_0122 or OEOE_0310 or OEOE_1120 or OEOE_1293 or OEOE_1441 or OEOE_1754 or MetaCyc_GHNL_88_MONOMER or MetaCyc_GHNL_1120_MONOMER or MetaCyc_GHNL_1293_MONOMER or MetaCyc_GHNL_1441_MONOMER or MetaCyc_GHNL_1754_MONOMER or MetaCyc_GHNL_122_MONOMER or MetaCyc_GHNL_310_MONOMER | -
ATP:(R)-glycerate 2-phosphotransferase | H(+) + 2-phospho-D-glycerate + ADP <-> D-glycerate + ATP | intracellular | 2.7.1.165, 2.7.1.31 | MetaCyc_GHNL_1478_MONOMER | -
D-Glycerate:NAD+ 2-oxidoreductase | H(+) + NADH(2-) + 3-hydroxypyruvate <-> D-glycerate + NAD(+) | intracellular | 1.1.1.26, 1.1.1.29, 1.1.1.79, 1.1.1.81 | OEOE_0701 | -
(S)-malate:NAD+ oxidoreductase | H(+) + NADH(2-) + oxaloacetate <-> NAD(+) + (S)-malate | intracellular | 1.1.1.299, 1.1.1.37, 1.1.1.38 | MetaCyc_GHNL_418_MONOMER or MetaCyc_GHNL_553_MONOMER or MetaCyc_GHNL_1325_MONOMER or MetaCyc_GHNL_1552_MONOMER | -
(S)-Malate:CoA ligase (ADP-forming) | CoA + ATP + (S)-malate <-> (S)-malyl-CoA + ADP + phosphate | intracellular | 6.2.1.9 | - | -
(3S)-3-carboxy-3-hydroxypropanoyl-CoA glyoxylate-lyase (acetyl-CoA-forming) | acetyl-CoA(4-) + glyoxylate <-> (S)-malyl-CoA | intracellular | 4.1.3.24 | MetaCyc_GHNL_422_MONOMER | -
Formate:NAD+ oxidoreductase | formate + NAD(+) <-> NADH(2-) + CO(2) | intracellular | 1.2.1.2 | - | -
phosphate:oxaloacetate carboxy-lyase (adding phosphate;phosphoenolpyruvate-forming) | H(+) + oxaloacetate + phosphate <-> CO(2) + H2O + phosphoenolpyruvate | intracellular | 4.1.1.31 | OEOE_1798 | -
(2R)-O-phospho-3-sulfolactate sulfo-lyase | (2R)-2-O-phosphonato-3-sulfonatolactate(4-) <-> phosphoenolpyruvate + HSO(3)(-) | intracellular | 4.4.1.19 | OEOE_0441 or MetaCyc_GHNL_441_MONOMER | -
3-Phospho-D-glycerate:NAD+ 2-oxidoreductase | H(+) + NADH(2-) + 3-phospho-hydroxypyruvate <-> 3-phospho-D-glycerate + NAD(+) | intracellular | 1.1.1.95 | MetaCyc_GHNL_1672_MONOMER | -
ATP:acetate phosphotransferase | acetyl phosphate(2-) + ADP <-> acetate + ATP | intracellular | 2.7.2.1, 2.7.2.15 | OEOE_1249 or MetaCyc_GHNL_1249_MONOMER | -
D-Fructose-1,6-bisphosphate 1-phosphohydrolase | H2O + D-fructofuranose 1,6-bisphosphate(4-) <-> beta-D-fructofuranose 6-phosphate(2-) + phosphate | intracellular | 3.1.3.11 | MetaCyc_GHNL_646_MONOMER | -
ATP:D-fructose-6-phosphate 1-phosphotransferase | H(+) + D-fructofuranose 1,6-bisphosphate(4-) + ADP <-> ATP + beta-D-fructofuranose 6-phosphate(2-) | intracellular | 2.7.1.11 | - | -
D-fructose-1,6-bisphosphate D-glyceraldehyde-3-phosphate-lyase (glycerone-phosphate-forming) | D-fructofuranose 1,6-bisphosphate(4-) <-> D-glyceraldehyde 3-phosphate + glycerone phosphate | intracellular | 4.1.2.13 | - | -
O-phospho-L-serine phosphohydrolase | H2O + O-phospho-L-serine <-> L-serine + phosphate | intracellular | 3.1.3.2, 3.1.3.26, 3.1.3.3, 3.1.3.8 | - | -
5,10-Methylenetetrahydrofolate:glycine hydroxymethyltransferase | (6R)-5,10-methylenetetrahydrofolate + H2O + glycine <-> L-serine + (6S)-5,6,7,8-tetrahydrofolate | intracellular | 2.1.2.1 | OEOE_0778 or MetaCyc_GHNL_778_MONOMER | -
5,10-methylenetetrahydromethanopterin:glycine hydroxymethyltransferase | H2O + glycine + 5,10-methylenetetrahydromethanopterin(3-) <-> L-serine + 5,6,7,8-tetrahydromethanopterin(3-) | intracellular | 2.1.2.-, 2.1.2.1 | OEOE_0778 | -
L-Serine:glyoxylate aminotransferase | L-serine + glyoxylate <-> glycine + 3-hydroxypyruvate | intracellular | 2.6.1.45 | OEOE_0778 | -
3-Phosphoserine:2-oxoglutarate aminotransferase | 2-oxoglutarate + O-phospho-L-serine <-> 3-phospho-hydroxypyruvate + L-glutamate | intracellular | 2.6.1.52 | - | -
S-(hydroxymethyl)glutathione synthase | formaldehyde + glutathione <-> S-(hydroxymethyl)glutathione(1-) | intracellular | 4.4.1.22 | - | -

Genes: OEOE_1650, MetaCyc_GHNL_1650_MONOMER, OEOE_0088, OEOE_0122, OEOE_0310, OEOE_1120, OEOE_1293, OEOE_1441, OEOE_1754, MetaCyc_GHNL_88_MONOMER, MetaCyc_GHNL_1120_MONOMER, MetaCyc_GHNL_1293_MONOMER, MetaCyc_GHNL_1441_MONOMER, MetaCyc_GHNL_1754_MONOMER, MetaCyc_GHNL_122_MONOMER, MetaCyc_GHNL_310_MONOMER, OEOE_0131, MetaCyc_GHNL_131_MONOMER, OEOE_0132, MetaCyc_GHNL_132_MONOMER, OEOE_0701, OEOE_0778, MetaCyc_GHNL_778_MONOMER, OEOE_1435, MetaCyc_GHNL_1435_MONOMER, OEOE_1249, MetaCyc_GHNL_1249_MONOMER, OEOE_1798, OEOE_0441, MetaCyc_GHNL_441_MONOMER, OEOE_0328, OEOE_0329, OEOE_0330, OEOE_0331, OEOE_1002, MetaCyc_GHNL_646_MONOMER, MetaCyc_GHNL_418_MONOMER, MetaCyc_GHNL_553_MONOMER, MetaCyc_GHNL_1325_MONOMER, MetaCyc_GHNL_1552_MONOMER, MetaCyc_GHNL_1478_MONOMER, MetaCyc_GHNL_422_MONOMER, MetaCyc_GHNL_1672_MONOMER

Subsystem: Methane metabolism